One subsystem of recon3d_qflux_pre190612 (kemplab/FBA-pipeline), a genome-scale metabolic model of Homo sapiens: 90 reactions and 105 genes.

1. Inositol-1, 3, 4, 6-Tetrakisphosphate 5-Kinase, Nucleus, EC 2.7.1.140
   ATP + Myo-Inositol 1,3,4,6-Tetrakisphosphate → H+ + ADP + Myo-Inositol 1,3,4,5,6-Pentakisphosphate  (nucleus)
   Genes: IPMK

2. Myo-Inositol-1-Phosphate Synthase, EC 5.5.1.4
   D-Glucose 6-Phosphate → 1D-Myo-Inositol 1-Phosphate  (cytosol)
   Genes: ISYNA1

3. Myo-Inositol 1-Phosphatase, EC 3.1.3.25
   H2O + 1D-Myo-Inositol 1-Phosphate → Orthophosphate + Myo-Inositol  (cytosol)
   Genes: (IMPA1) or (IMPA2) or (MTMR1) or (MTMR2)

4. Inositol Oxygenase, EC 1.13.99.1
   Oxygen + Myo-Inositol → H2O + H+ + D-Glucuronate  (cytosol)
   Genes: MIOX

5. Inositol-3, 4, 5, 6-Tetrakisphosphate 1-Kinase, EC 2.7.1.134
   ATP + 1D-Myo-Inositol 3,4,5,6-Tetrakisphosphate → H+ + ADP + Myo-Inositol 1,3,4,5,6-Pentakisphosphate  (cytosol)

6. Inositol-1, 3, 4, 5, 6-Pentakisphosphate 2-Kinase
   ATP + Myo-Inositol 1,3,4,5,6-Pentakisphosphate → H+ + ADP + Myo-Inositol Hexakisphosphate  (cytosol)
   Note: EC 2.7.1.- NCD

7. ATP:1D-Myo-Inositol-Hexakisphosphate 5-Phosphotransferase, EC 2.7.4.21
   ATP + Myo-Inositol Hexakisphosphate → ADP + 5-Diphosphoinositol Pentakisphosphate  (cytosol)
   Genes: (IP6K3) or (PPIP5K2) or (IP6K2) or (PPIP5K1) or (IP6K1)

8. 5-Diphosphoinositol-1, 2, 3, 4, 6-Pentakisphosphate Diphosphohydrolase, EC 3.6.1.52
   H2O + 5-Diphosphoinositol Pentakisphosphate → H+ + Orthophosphate + Myo-Inositol Hexakisphosphate  (cytosol)
   Genes: (IP6K3) or (IP6K1)

9. ATP:1D-Myo-Inositol-5-Diphosphate-Pentakisphosphate Phosphotransferase, EC 2.7.4.24
   ATP + 5-Diphosphoinositol Pentakisphosphate → H+ + ADP + Diphosphate + Diphosphoinositol Tetrakisphosphate  (cytosol)
   Genes: (PPIP5K2) or (PPIP5K1)

10. Diphosphoinositol-1, 3, 4, 6-Tetrakisphosphate Diphosphohydrolase, EC 3.1.4.3
   H2O + Diphosphoinositol Tetrakisphosphate → H+ + Orthophosphate + Myo-Inositol 1,3,4,5,6-Pentakisphosphate  (cytosol)
   Genes: (IP6K3) or (IP6K1)

11. Phosphatidylinositol 4-Phosphate 3-Kinase, Endoplasmic Reticulum, EC 2.7.1.68
   ATP + 1-Phosphatidyl-1D-Myo-Inositol 4-Phosphate → ADP + H+ + 1-Phosphatidyl-1D-Myo-Inositol 3,4-Bisphosphate  (endoplasmic reticulum)
   Genes: PIK3C2B
   Note: NCD Notice that contrary to some standards in texts, KEGG, etc, the Rtotal group accounts for the whole fatty acyl CoA (so the CHO only accounts for the core backbone), manner in which Rtotal was produced accounts for O and H balances. Formation of the Rtotal group (rxn flux)accounted for mass balance for CoA NJ changed EC from 2.7.1.149 (pail5p) to 2.7.1.68 (pail4p) - NCD

12. Phosphatidylinositol-5-Phosphate 3-Kinase, Endoplasmic Reticulum, EC 2.7.1.153
   ATP + 1-Phosphatidyl-1D-Myo-Inositol 5-Phosphate → ADP + H+ + 1-Phosphatidyl-1D-Myo-Inositol 3,5-Bisphosphate  (endoplasmic reticulum)
   Genes: PIK3C2B

13. Phosphatidylinositol 3-Kinase, Endoplasmic Reticulum, EC 2.7.1.137
   ATP + 1-Phosphatidyl-1D-Myo-Inositol → ADP + H+ + 1-Phosphatidyl-1D-Myo-Inositol 3-Phosphate  (endoplasmic reticulum)
   Genes: PIK3C2B

14. 5-Diphosphoinositol-1, 2, 3, 4, 6-Pentakisphosphate Diphosphohydrolase, Nuclear, EC 3.6.1.52
   H2O + 5-Diphosphoinositol Pentakisphosphate → H+ + Myo-Inositol Hexakisphosphate + Orthophosphate  (nucleus)
   Genes: (IP6K3) or (IP6K2) or (IP6K1)

15. Diphosphoinositol-1, 3, 4, 6-Tetrakisphosphate Diphosphohydrolase, Nucleus
   H2O + Diphosphoinositol Tetrakisphosphate → H+ + Myo-Inositol 1,3,4,5,6-Pentakisphosphate + Orthophosphate  (nucleus)
   Genes: (IP6K3) or (IP6K2) or (IP6K1)

16. 1D-Myo-Inositol-3-Phosphate Lyase (Isomerizing), EC 5.5.1.4
   D-Glucose 6-Phosphate → 1D-Myo-Inositol 3-Phosphate  (cytosol)
   Genes: ISYNA1

17. Myo-Inositol 3-Phosphatase, EC 3.1.3.25
   H2O + 1D-Myo-Inositol 3-Phosphate → Orthophosphate + Myo-Inositol  (cytosol)
   Genes: (IMPA1) or (IMPA2)

18. Phosphatidylinositol N-Acetylglucosaminyltransferase, EC 2.4.1.198
   1-Phosphatidyl-1D-Myo-Inositol + Uridine-5'-Diphosphate-N-Acetyl-Alpha-D-Glucosamine → H+ + Uridine Diphosphate + 6-(N-Acetyl-Alpha-D-Glucosaminyl)-1-Phosphatidyl-1D-Myo-Inositol  (endoplasmic reticulum)
   Genes: (PYURF) or (PIGP) or (PIGA) or (PIGC) or (PIGH) or (PIGY) or (PIGQ)

19. N-Acetylglucosaminylphosphatidylinositol Deacetylase, EC 3.5.1.89
   H2O + 6-(N-Acetyl-Alpha-D-Glucosaminyl)-1-Phosphatidyl-1D-Myo-Inositol → Acetate + D-Glucosaminylphosphatidylinositol  (endoplasmic reticulum)
   Genes: PIGL

20. HMR_7187, EC 2.3.-.-
   Palmitoyl Coenzyme A (N-C16:0 Coenzyme A) + D-Glucosaminylphosphatidylinositol → CoA + Glucosaminyl-Acylphosphatidylinositol  (endoplasmic reticulum)
   Genes: PIGW

21. Glycosylphosphatidylinositol Phospholipase D, EC 3.1.4.50
   H2O + D-Glucosaminylphosphatidylinositol → 2 H+ + Phosphatidate + 6-(Alpha-D-Glucosaminyl)-1D-Myo-Inositol  (endoplasmic reticulum)
   Genes: GPLD1

22. Dolichyl-Phosphate-D-Mannose:Protein O-D-Mannosyltransferase, EC 2.4.1.109
   Dolichyl Phosphate + O-D-Mannosylprotein ⇌ Dolichyl Phosphate D-Mannose, Human Liver Homolog + Protein-Linked Serine Residue (Glycosaminoglycan Attachment Site)  (cytosol)
   Genes: (POMT1) or (POMT2)

23. HMR 8395, EC 2.7.1.137
   Phosphatidylethanolamine + Phosphoethanolaminyl-Trimannosyl-Glucosaminyl-Acylphosphatidylinositol (H6) → (Phosphoethanolaminyl-Mannosyl),(Phosphoethanolaminyl)-Dimannosyl-Glucosaminyl-Acylphosphatidylinositol (H7) + 1,2-Diacylglycerol-Ld-Pe-Pool  (endoplasmic reticulum)
   Genes: (PIGF) or (PIGG)

24. HMR 8399, EC 2.7.-.-
   Phosphatidylethanolamine + (Phosphoethanolaminyl-Mannosyl),(Phosphoethanolaminyl)-Dimannosyl-Glucosaminyl-Acylphosphatidylinositol (H7) → Gpi Heparan Sulfate + 1,2-Diacylglycerol-Ld-Pe-Pool  (endoplasmic reticulum)
   Genes: PIGN

25. HMR 8397, EC 2.7.-.-
   Phosphatidylethanolamine + Phosphoethanolaminyl-Trimannosyl-Glucosaminyl-Acylphosphatidylinositol (H6) → (Phosphoethanolaminyl-Dimannosyl),(Phosphoethanolaminyl)-Mannosyl-Glucosaminyl-Acylphosphatidylinositol (H7) + 1,2-Diacylglycerol-Ld-Pe-Pool  (endoplasmic reticulum)
   Genes: PIGN

26. Inositol-1, 3, 4, 5-Triphosphate 6-Kinase, Nucleus
   ATP + 1D-Myo-Inositol 1,3,4,5-Tetrakisphosphate → H+ + ADP + Myo-Inositol 1,3,4,5,6-Pentakisphosphate  (nucleus)
   Genes: IPMK

27. Inositol-1, 3, 4, 5-Trisphosphate 5-Phosphatase, EC 3.1.3.56
   H2O + 1D-Myo-Inositol 1,3,4,5-Tetrakisphosphate → Orthophosphate + 1D-Myo-Inositol 1,3,4-Trisphosphate  (cytosol)
   Genes: (INPP5J) or (INPP5A) or (INPP5B) or (INPP5D) or (INPPL1) or (INPP5E) or (SYNJ1)

28. Inositol-1, 3, 4-Trisphosphate 4-Phosphatase, EC 3.1.3.66
   H2O + 1D-Myo-Inositol 1,3,4-Trisphosphate → Orthophosphate + 1D-Myo-Inositol 1,3-Bisphosphate  (cytosol)

29. Inositol-1, 3-Bisphosphate 3-Phosphatase, EC 3.1.3.64
   H2O + 1D-Myo-Inositol 1,3-Bisphosphate → Orthophosphate + 1D-Myo-Inositol 1-Phosphate  (cytosol)

30. Inositol-1, 3, 4-Trisphosphate 6-Kinase, EC 2.7.1.134
   ATP + 1D-Myo-Inositol 1,3,4-Trisphosphate → H+ + ADP + Myo-Inositol 1,3,4,6-Tetrakisphosphate  (cytosol)

31. ATP:1D-Myo-Inositol-1, 3, 4, 6-Tetrakisphosphate 5-Phosphotransferase, EC 2.7.1.140
   ATP + Myo-Inositol 1,3,4,6-Tetrakisphosphate → H+ + ADP + Myo-Inositol 1,3,4,5,6-Pentakisphosphate  (cytosol)
   Genes: IPMK

32. Inositol-1, 3, 4-Trisphosphate 1-Phosphatase, EC 3.1.3.61
   H2O + 1D-Myo-Inositol 1,3,4-Trisphosphate → Orthophosphate + 1D-Myo-Inositol 3,4-Bisphosphate  (cytosol)
   Genes: INPP1

33. Inositol-3, 4-Bisphosphate 4-Phosphatase, EC 3.1.3.66
   H2O + 1D-Myo-Inositol 3,4-Bisphosphate → Orthophosphate + 1D-Myo-Inositol 3-Phosphate  (cytosol)
   Genes: (INPP4A) or (INPP4B)

34. ATP:1D-Myo-Inositol-1, 3, 4-Trisphosphate 5-Phosphotransferase, EC 2.7.1.159
   ATP + 1D-Myo-Inositol 1,3,4-Trisphosphate → H+ + ADP + 1D-Myo-Inositol 1,3,4,5-Tetrakisphosphate  (cytosol)
   Genes: ITPK1

35. D-Myo-Inositol 1, 3, 4, 5-Tetrakisphosphate 3-Phosphohydrolase, EC 3.1.3.62
   H2O + 1D-Myo-Inositol 1,3,4,5-Tetrakisphosphate → Orthophosphate + 1D-Myo-Inositol 1,4,5-Trisphosphate  (cytosol)
   Genes: MINPP1

36. Inositol-1, 4, 5-Trisphosphate 3-Kinase, EC 2.7.1.127
   ATP + 1D-Myo-Inositol 1,4,5-Trisphosphate → H+ + ADP + 1D-Myo-Inositol 1,3,4,5-Tetrakisphosphate  (cytosol)
   Genes: (ITPKA) or (ITPKB) or (ITPKC)

37. Inositol-1, 4, 5-Trisphosphate 5-Phosphatase, EC 3.1.3.56
   H2O + 1D-Myo-Inositol 1,4,5-Trisphosphate → Orthophosphate + (1R,2R,3R,4R,5R,6S)-2,3,5,6-Tetrahydroxy-4-(Phosphonatooxy)Cyclohexyl Phosphate  (cytosol)
   Genes: (INPP5J) or (INPP5A) or (INPP5B) or (INPP5D) or (INPPL1) or (INPP5E) or (SYNJ1)

38. Inositol-1, 4-Bisphosphate 4-Phosphatase
   H2O + (1R,2R,3R,4R,5R,6S)-2,3,5,6-Tetrahydroxy-4-(Phosphonatooxy)Cyclohexyl Phosphate → Orthophosphate + 1D-Myo-Inositol 1-Phosphate  (cytosol)

39. Inositol-1, 4-Bisphosphate 1-Phosphatase, EC 3.1.3.61
   H2O + (1R,2R,3R,4R,5R,6S)-2,3,5,6-Tetrahydroxy-4-(Phosphonatooxy)Cyclohexyl Phosphate → Orthophosphate + 1D-Myo-Inositol 4-Phosphate  (cytosol)
   Genes: INPP1

40. Myo-Inositol 4-Phosphatase, EC 3.1.3.25
   H2O + 1D-Myo-Inositol 4-Phosphate → Orthophosphate + Myo-Inositol  (cytosol)
   Genes: (IMPA1) or (IMPA2)

41. ATP:1D-Myo-Inositol-1, 4, 5-Trisphosphate 6-Phosphotransferase, EC 2.7.1.151
   ATP + 1D-Myo-Inositol 1,4,5-Trisphosphate → H+ + ADP + Inositol 1,4,5,6-Tetrakisphosphate  (cytosol)
   Genes: IPMK

42. ATP:1D-Myo-Inositol-1, 4, 5, 6-Tetrakisphosphate 3-Phosphotransferase, EC 2.7.1.151
   ATP + Inositol 1,4,5,6-Tetrakisphosphate → H+ + ADP + Myo-Inositol 1,3,4,5,6-Pentakisphosphate  (cytosol)
   Genes: IPMK

43. Inositol-1, 4, 5, 6- Tetrakisphosphate 3-Kinase, Nucleus, EC 2.7.1.151
   ATP + Inositol 1,4,5,6-Tetrakisphosphate → H+ + ADP + Myo-Inositol 1,3,4,5,6-Pentakisphosphate  (nucleus)
   Genes: IPMK

44. Inositol-1, 4, 5-Triphosphate 6-Kinase, Nucleus, EC 2.7.1.151
   ATP + 1D-Myo-Inositol 1,4,5-Trisphosphate → H+ + ADP + Inositol 1,4,5,6-Tetrakisphosphate  (nucleus)
   Genes: IPMK

45. Inositol-1, 4, 5-Trisphosphate 3-Kinase, Nucleus, EC 2.7.1.127
   ATP + 1D-Myo-Inositol 1,4,5-Trisphosphate → H+ + ADP + 1D-Myo-Inositol 1,3,4,5-Tetrakisphosphate  (nucleus)
   Genes: IPMK

46. Phosphatidylinositol-3, 4, 5-Trisphosphate 3-Phosphatase, EC 3.1.3.67
   H2O + 1-Phosphatidyl-1D-Myo-Inositol 3,4,5-Trisphosphate → Orthophosphate + Phosphatidylinositol 4,5-Bisphosphate  (cytosol)
   Genes: PTEN

47. Phosphatidylinositol 4, 5-Bisphosphate 3-Kinase, EC 2.7.1.153
   ATP + Phosphatidylinositol 4,5-Bisphosphate → H+ + ADP + 1-Phosphatidyl-1D-Myo-Inositol 3,4,5-Trisphosphate  (cytosol)
   Genes: (HCST) and (PIK3CG) or (PIK3R5) and (PIK3CG) or (PIK3CA) and (PIK3R1) or (PIK3CA) and (PIK3R2) or (PIK3CB) and (PIK3R1) or (PIK3CB) and (PIK3R2) or (PIK3CD) and (PIK3R1) or (PIK3CD) and (PIK3R2) or (PIK3CA) and (PIK3R3) or (PIK3CB) and (PIK3R3) or (PIK3CD) and (PIK3R3)

48. Phosphatidylinositol-3, 4, 5-Trisphosphate 5-Phosphatase, EC 1.5.1.12
   H2O + 1-Phosphatidyl-1D-Myo-Inositol 3,4,5-Trisphosphate → Orthophosphate + 1-Phosphatidyl-1D-Myo-Inositol 3,4-Bisphosphate  (cytosol)
   Genes: (INPP5J) or (INPP5A) or (INPP5B) or (INPP5D) or (INPPL1) or (INPP5E) or (SYNJ1) or (SYNJ2)

49. Phosphatidylinositol 3, 4-Bisphosphate 5-Kinase
   ATP + 1-Phosphatidyl-1D-Myo-Inositol 3,4-Bisphosphate → H+ + ADP + 1-Phosphatidyl-1D-Myo-Inositol 3,4,5-Trisphosphate  (cytosol)
   Genes: (PIP5K1C) or (PIP5K1A) or (PIP5K1B)

50. Phosphatidylinositol-3, 4, 5-Trisphosphate 3-Phosphatase, EC 3.1.3.67
   H2O + 1-Phosphatidyl-1D-Myo-Inositol 3,4,5-Trisphosphate → Orthophosphate + 1-Phosphatidyl-1D-Myo-Inositol 3,5-Bisphosphate  (cytosol)
   Genes: (PTEN) or (TPTE2)

51. HMR 6545, EC 3.1.3.-
   H2O + 1-Phosphatidyl-1D-Myo-Inositol 3,5-Bisphosphate → Orthophosphate + 1-Phosphatidyl-1D-Myo-Inositol 3-Phosphate  (cytosol)
   Genes: (SGPP2) or (PTPDC1) or (MDP1) or (PLPPR5) or (INPP5F) or (SACM1L) or (PMPCA) or (TNS2) or (PHPT1) or (NT5C) or (INPPL1) or (PTPRQ) or (PLPP6) or (CTDSPL2) or (NT5DC3) or (MTMR8) or (NT5M) or (MTMR14) or (SGPP1) or (DUSP11) or (PLPP7) or (MTMR1) or (MTMR2) or (MTMR6) or (MTMR7) or (FIG4)

52. Phosphatidylinositol 3-Phosphate 4-Kinase, EC 2.7.1.68
   ATP + 1-Phosphatidyl-1D-Myo-Inositol 3-Phosphate → H+ + ADP + 1-Phosphatidyl-1D-Myo-Inositol 3,4-Bisphosphate  (cytosol)
   Genes: (PIP5K1C) or (PI4KA) or (PI4KB) or (PI4K2A) or (PIP5K1A) or (PIP5K1B)
   Note: NCD FULLR corresponds to acyl/R groups in texts. NJ changed EC from 2.7.1.149 (pail5p) to 2.7.1.68 (pail4p) - NCD

53. 1-Phosphatidyl-1D-Myo-Inositol-3, 4-Bisphosphate 4-Phosphohydrolase, EC 3.1.3.66
   H2O + 1-Phosphatidyl-1D-Myo-Inositol 3,4-Bisphosphate → Orthophosphate + 1-Phosphatidyl-1D-Myo-Inositol 3-Phosphate  (cytosol)
   Genes: (INPP4A) or (INPP4B)

54. Phosphatidylinositol 3-Phosphate 5-Kinase, EC 2.7.1.68
   ATP + 1-Phosphatidyl-1D-Myo-Inositol 3-Phosphate → H+ + ADP + 1-Phosphatidyl-1D-Myo-Inositol 3,5-Bisphosphate  (cytosol)
   Genes: (PIP5K1C) or (PIP5K1A) or (PIP5K1B)
   Note: NCD FULLR corresponds to acyl/R groups in texts. NJ changed EC from 2.7.1.149 (pail5p) to 2.7.1.68 (pail4p) - NCD

55. 1-Phosphatidylinositol-4-Phosphate 5-Kinase, EC 2.7.1.68
   ATP + 1-Phosphatidyl-1D-Myo-Inositol 3,5-Bisphosphate → H+ + ADP + 1-Phosphatidyl-1D-Myo-Inositol 3,4,5-Trisphosphate  (cytosol)
   Genes: (PIP5KL1) or (PIP5K1C) or (PIP5K1A) or (PIP5K1B)

56. Phosphatidylinositol-3, 4, 5-Trisphosphate 3-Phosphatase, EC 3.1.3.67
   H2O + 1-Phosphatidyl-1D-Myo-Inositol 3,4-Bisphosphate → Orthophosphate + 1-Phosphatidyl-1D-Myo-Inositol 4-Phosphate  (cytosol)
   Genes: (PTEN) or (TPTE2)

57. Phosphatidylinositol 4-Phosphate 3-Kinase, EC 2.7.1.68
   ATP + 1-Phosphatidyl-1D-Myo-Inositol 4-Phosphate → H+ + ADP + 1-Phosphatidyl-1D-Myo-Inositol 3,4-Bisphosphate  (cytosol)
   Genes: (PIK3C2A) or (PIK3C2B) or (PIK3C2G) or (HCST) and (PIK3CG) or (PIK3R5) and (PIK3CG) or (PIK3CA) and (PIK3R1) or (PIK3CA) and (PIK3R2) or (PIK3CB) and (PIK3R1) or (PIK3CB) and (PIK3R2) or (PIK3CD) and (PIK3R1) or (PIK3CD) and (PIK3R2) or (PIK3CA) and (PIK3R3) or (PIK3CB) and (PIK3R3) or (PIK3CD) and (PIK3R3)
   Note: NCD Notice that contrary to some standards in texts, KEGG, etc, the Rtotal group accounts for the whole fatty acyl CoA (so the CHO only accounts for the core backbone), manner in which Rtotal was produced accounts for O and H balances. Formation of the Rtotal group (rxn flux)accounted for mass balance for CoA NJ changed EC from 2.7.1.149 (pail5p) to 2.7.1.68 (pail4p) - NCD

58. Phosphatidylinositol 4-Phosphate Phospholipase C, EC 2.7.1.68
   H2O + 1-Phosphatidyl-1D-Myo-Inositol 4-Phosphate → H+ + Diglyceride + (1R,2R,3R,4R,5R,6S)-2,3,5,6-Tetrahydroxy-4-(Phosphonatooxy)Cyclohexyl Phosphate  (cytosol)
   Genes: (PLCD3) or (PLCH1) or (PLCB1) or (PLCXD2) or (PLCE1) or (PLCB2) or (PLCB3) or (PLCB4) or (PLCD1) or (PLCL1) or (PLCG1) or (PLCG2) or (PLCD4) or (PLCZ1) or (PLCH2)

59. Phosphatidylinositol-4-Phosphate 4-Phosphatase, EC 2.7.1.68
   H2O + 1-Phosphatidyl-1D-Myo-Inositol 4-Phosphate → Orthophosphate + 1-Phosphatidyl-1D-Myo-Inositol  (cytosol)

60. Phosphatidylinositol 3-Kinase, EC 2.7.1.137
   ATP + 1-Phosphatidyl-1D-Myo-Inositol → H+ + ADP + 1-Phosphatidyl-1D-Myo-Inositol 3-Phosphate  (cytosol)
   Genes: (PIK3C2A) or (PIK3C2B) or (PIK3C2G) or (PIK3C3) or (HCST) and (PIK3CG) or (PIK3R5) and (PIK3CG) or (PIK3CA) and (PIK3R1) or (PIK3CA) and (PIK3R2) or (PIK3CB) and (PIK3R1) or (PIK3CB) and (PIK3R2) or (PIK3CD) and (PIK3R1) or (PIK3CD) and (PIK3R2) or (PIK3CA) and (PIK3R3) or (PIK3CB) and (PIK3R3) or (PIK3CD) and (PIK3R3)

61. Phosphatidylinositol 5-Kinase, EC 2.7.1.68
   ATP + 1-Phosphatidyl-1D-Myo-Inositol → H+ + ADP + 1-Phosphatidyl-1D-Myo-Inositol 5-Phosphate  (cytosol)
   Genes: (PIP5K1C) or (PIP5K1A) or (PIP5K1B)

62. Phosphatidylinositol-5-Phosphate 3-Kinase, EC 2.7.1.153
   ATP + 1-Phosphatidyl-1D-Myo-Inositol 5-Phosphate → H+ + ADP + 1-Phosphatidyl-1D-Myo-Inositol 3,5-Bisphosphate  (cytosol)
   Genes: (PIK3C2A) or (PIK3C2B) or (PIK3C2G) or (PIK3C3) or (HCST) and (PIK3CG) or (PIK3R5) and (PIK3CG) or (PIK3CA) and (PIK3R1) or (PIK3CA) and (PIK3R2) or (PIK3CB) and (PIK3R1) or (PIK3CB) and (PIK3R2) or (PIK3CD) and (PIK3R1) or (PIK3CD) and (PIK3R2) or (PIK3CA) and (PIK3R3) or (PIK3CB) and (PIK3R3) or (PIK3CD) and (PIK3R3)

63. Phosphatidylinositol-5-Phosphate 4-Kinase, EC 2.7.1.149
   ATP + 1-Phosphatidyl-1D-Myo-Inositol 5-Phosphate → H+ + ADP + Phosphatidylinositol 4,5-Bisphosphate  (cytosol)
   Genes: (PI4KA) or (PI4KB) or (PI4K2A)

64. Phosphatidylinositol-4, 5-Bisphosphate 4-Phosphatase
   H2O + Phosphatidylinositol 4,5-Bisphosphate → Orthophosphate + 1-Phosphatidyl-1D-Myo-Inositol 5-Phosphate  (cytosol)

65. Phosphatidylinositol-3, 4, 5-Trisphosphate 3-Phosphatase, EC 3.1.3.67
   H2O + 1-Phosphatidyl-1D-Myo-Inositol 5-Phosphate → Orthophosphate + 1-Phosphatidyl-1D-Myo-Inositol  (cytosol)
   Genes: (PTEN) or (TPTE2)

66. Phosphatidylinositol Phospholipase C, EC 3.1.4.3
   H2O + 1-Phosphatidyl-1D-Myo-Inositol → H+ + Diglyceride + 1D-Myo-Inositol 1-Phosphate  (cytosol)
   Genes: (PLCD3) or (PLCH1) or (PLCB1) or (PLCXD2) or (PLCE1) or (PLCB2) or (PLCB3) or (PLCB4) or (PLCD1) or (PLCL1) or (PLCG1) or (PLCG2) or (PLCD4) or (PLCZ1) or (PLCH2)

67. Phosphoinositide Phospholipase C, EC 3.1.4.11
   H2O + 1-Phosphatidyl-1D-Myo-Inositol → H+ + 1D-Myo-Inositol 1-Phosphate + 1,2-Diacylglycerol-Ld-Pi-Pool  (cytosol)
   Genes: (PLCD3) or (PLCH1) or (PLCL2) or (PLCB1) or (PLCXD2) or (PLCE1) or (PLCB2) or (PLCB3) or (PLCB4) or (PLCD1) or (PLCL1) or (PLCG1) or (PLCG2) or (PLCD4) or (PLCZ1) or (PLCH2)

68. Phosphatidylinositol-4, 5-Bisphosphate 5-Phosphatase, EC 3.1.3.36
   H2O + Phosphatidylinositol 4,5-Bisphosphate → Orthophosphate + 1-Phosphatidyl-1D-Myo-Inositol 4-Phosphate  (cytosol)
   Genes: (INPP5B) or (OCRL) or (INPP5E) or (SYNJ1) or (SYNJ2)

69. Phosphatidylinositol 4, 5-Bisphosphate Phospholipase C, EC 3.1.4.11
   H2O + Phosphatidylinositol 4,5-Bisphosphate → H+ + Diglyceride + 1D-Myo-Inositol 1,4,5-Trisphosphate  (cytosol)
   Genes: (PLCD3) or (PLCH1) or (PLCB1) or (PLCXD2) or (PLCE1) or (PLCB2) or (PLCB3) or (PLCB4) or (PLCD1) or (PLCL1) or (PLCG1) or (PLCG2) or (PLCD4) or (PLCZ1) or (PLCH2)

70. Phosphatidylinositol-3, 4, 5-Trisphosphate 3-Phosphatase, Nuclear, EC 3.1.3.67
   H2O + 1-Phosphatidyl-1D-Myo-Inositol 3,4,5-Trisphosphate → Phosphatidylinositol 4,5-Bisphosphate + Orthophosphate  (nucleus)
   Genes: PTEN

71. Phosphatidylinositol 4, 5-Bisphosphate 3-Kinase, Nuclear, EC 2.7.1.153
   ATP + Phosphatidylinositol 4,5-Bisphosphate → H+ + ADP + 1-Phosphatidyl-1D-Myo-Inositol 3,4,5-Trisphosphate  (nucleus)

72. Phosphatidylinositol-3, 4, 5-Trisphosphate 5-Phosphatase, Nuclear
   H2O + 1-Phosphatidyl-1D-Myo-Inositol 3,4,5-Trisphosphate → Orthophosphate + 1-Phosphatidyl-1D-Myo-Inositol 3,4-Bisphosphate  (nucleus)

73. Phosphatidylinositol-3, 4-Bisphosphate 3-Phosphatase, Nuclear
   H2O + 1-Phosphatidyl-1D-Myo-Inositol 3,4-Bisphosphate → 1-Phosphatidyl-1D-Myo-Inositol 4-Phosphate + Orthophosphate  (nucleus)

74. Phosphatidylinositol 4-Phosphate 3-Kinase, Nuclear
   ATP + 1-Phosphatidyl-1D-Myo-Inositol 4-Phosphate → H+ + ADP + 1-Phosphatidyl-1D-Myo-Inositol 3,4-Bisphosphate  (nucleus)
   Note: NCD Notice that contrary to some standards in texts, KEGG, etc, the Rtotal group accounts for the whole fatty acyl CoA (so the CHO only accounts for the core backbone), manner in which Rtotal was produced accounts for O and H balances. Formation of the Rtotal group (rxn flux)accounted for mass balance for CoA NJ changed EC from 2.7.1.149 (pail5p) to 2.7.1.68 (pail4p) - NCD

75. Phosphatidylinositol-3, 4-Bisphosphate 4-Phosphatase, Nuclear
   H2O + 1-Phosphatidyl-1D-Myo-Inositol 3,4-Bisphosphate → Orthophosphate + 1-Phosphatidyl-1D-Myo-Inositol 3-Phosphate  (nucleus)

76. Phosphatidylinositol-3-Phosphate 3-Phosphatase, Nuclear, EC 2.6.1.58
   H2O + 1-Phosphatidyl-1D-Myo-Inositol 3-Phosphate → 1-Phosphatidyl-1D-Myo-Inositol + Orthophosphate  (nucleus)
   Note: EC 3.1.3.- NCD

77. Phosphatidylinositol 3-Kinase, Nuclear, EC 2.7.1.137
   ATP + 1-Phosphatidyl-1D-Myo-Inositol → H+ + ADP + 1-Phosphatidyl-1D-Myo-Inositol 3-Phosphate  (nucleus)

78. Phosphatidylinositol 3-Phosphate 4-Kinase, Nuclear, EC 1.14.16.1
   ATP + 1-Phosphatidyl-1D-Myo-Inositol 3-Phosphate → H+ + ADP + 1-Phosphatidyl-1D-Myo-Inositol 3,4-Bisphosphate  (nucleus)
   Note: NCD FULLR corresponds to acyl/R groups in texts. NJ changed EC from 2.7.1.149 (pail5p) to 2.7.1.68 (pail4p) - NCD

79. Phosphatidylinositol 3, 4-Bisphosphate 5-Kinase, Nuclear, EC 2.6.1.58
   ATP + 1-Phosphatidyl-1D-Myo-Inositol 3,4-Bisphosphate → H+ + ADP + 1-Phosphatidyl-1D-Myo-Inositol 3,4,5-Trisphosphate  (nucleus)

80. Phosphatidylinositol 4-Kinase, Nuclear, EC 2.7.1.67
   ATP + 1-Phosphatidyl-1D-Myo-Inositol → H+ + ADP + 1-Phosphatidyl-1D-Myo-Inositol 4-Phosphate  (nucleus)

81. Phosphatidylinositol 4-Phosphate 5-Kinase, Nuclear, EC 2.7.1.68
   ATP + 1-Phosphatidyl-1D-Myo-Inositol 4-Phosphate → H+ + ADP + Phosphatidylinositol 4,5-Bisphosphate  (nucleus)
   Note: Notice that contrary to some standards in texts, KEGG, etc, the Rtotal group accounts for the whole fatty acyl CoA (so the CHO only accounts for the core backbone), manner in which Rtotal was produced accounts for O and H balances. Formation of the Rtotal group (rxn flux)accounted for mass balance for CoA NJ changed EC from 2.7.1.149 (pail5p) to 2.7.1.68 (pail4p) - NCD

82. Phosphatidylinositol-4, 5-Bisphosphate 5-Phosphatase, Nuclear, EC 3.1.3.36
   H2O + Phosphatidylinositol 4,5-Bisphosphate → 1-Phosphatidyl-1D-Myo-Inositol 4-Phosphate + Orthophosphate  (nucleus)

83. Phosphatidylinositol 4-Phosphate Phospholipase C, Nucleus
   H2O + 1-Phosphatidyl-1D-Myo-Inositol 4-Phosphate → H+ + Diglyceride + (1R,2R,3R,4R,5R,6S)-2,3,5,6-Tetrahydroxy-4-(Phosphonatooxy)Cyclohexyl Phosphate  (nucleus)
   Genes: PLCB1

84. Phosphatidylinositol 4, 5-Bisphosphate Phospholipase C, Nucleus, EC 3.1.4.11
   H2O + Phosphatidylinositol 4,5-Bisphosphate → H+ + Diglyceride + 1D-Myo-Inositol 1,4,5-Trisphosphate  (nucleus)
   Genes: PLCB1

85. Phosphatidylinositol 5-Kinase, Nuclear, EC 2.7.1.68
   ATP + 1-Phosphatidyl-1D-Myo-Inositol → H+ + ADP + 1-Phosphatidyl-1D-Myo-Inositol 5-Phosphate  (nucleus)

86. Phosphatidylinositol-5-Phosphate 4-Kinase, Nuclear, EC 2.7.1.149
   ATP + 1-Phosphatidyl-1D-Myo-Inositol 5-Phosphate → H+ + ADP + Phosphatidylinositol 4,5-Bisphosphate  (nucleus)

87. Phosphatidylinositol Phospholipase C, Nucleus, EC 3.1.4.3
   H2O + 1-Phosphatidyl-1D-Myo-Inositol → H+ + Diglyceride + 1D-Myo-Inositol 1-Phosphate  (nucleus)
   Genes: PLCB1

88. Phosphatidylinositol-3, 4, 5-Trisphosphate 3-Phosphatase, EC 3.1.3.67
   H2O + 1-Phosphatidyl-1D-Myo-Inositol 5-Phosphate → Orthophosphate + 1-Phosphatidyl-1D-Myo-Inositol  (Golgi apparatus)
   Genes: (PTEN) or (TPTE2)

89. 1-Phosphatidylinositol-4-Phosphate 5-Kinase, EC 2.7.1.68
   ATP + 1-Phosphatidyl-1D-Myo-Inositol → H+ + ADP + 1-Phosphatidyl-1D-Myo-Inositol 5-Phosphate  (Golgi apparatus)
   Genes: (PIP5KL1) or (PIP5K1C) or (PIP5K1A) or (PIP5K1B)

90. Phosphatidylinositol 3-Kinase, EC 2.7.1.137
   ATP + 1-Phosphatidyl-1D-Myo-Inositol 5-Phosphate → H+ + ADP + 1-Phosphatidyl-1D-Myo-Inositol 3,5-Bisphosphate  (Golgi apparatus)
   Genes: PIK3C3

Genes: MIOX, IPMK, INPP5J, INPP5A, INPP5B, INPP5D, INPPL1, INPP5E, SYNJ1, INPP1, ITPKA, ITPKB, ITPKC, ISYNA1, INPP4A, INPP4B, PTEN, SYNJ2, PIP5K1C, PIP5K1A, PIP5K1B, PI4KA, PI4KB, PI4K2A, HCST, PIK3CG, PIK3R5, PIK3CA, PIK3R1, PIK3R2, PIK3CB, PIK3CD, PIK3R3, OCRL, PLCD3, PLCH1, PLCB1, PLCXD2, PLCE1, PLCB2, PLCB3, PLCB4, PLCD1, PLCL1, PLCG1, PLCG2, PLCD4, PLCZ1, PLCH2, PIK3C2A, PIK3C2B, PIK3C2G, PIK3C3, IP6K3, IP6K1, IP6K2, IMPA1, IMPA2, MTMR1, MTMR2, PLCL2, SGPP2, PTPDC1, MDP1, PLPPR5, INPP5F, SACM1L, PMPCA, TNS2, PHPT1, NT5C, PTPRQ, PLPP6, CTDSPL2, NT5DC3, MTMR8, NT5M, MTMR14, SGPP1, DUSP11, PLPP7, MTMR6, MTMR7, FIG4, TPTE2, MINPP1, ITPK1, PIP5KL1, PYURF, PIGP, PIGA, PIGC, PIGH, PIGY, PIGQ, PIGL, PIGW, GPLD1, PPIP5K2, PPIP5K1, POMT1, POMT2, PIGF, PIGG, PIGN

Subsystem: Inositol phosphate metabolism